One subsystem of Path2Models BMID000000141218, a genome-scale metabolic model of Burkholderia cenocepacia (strain AU 1054): 33 reactions and 66 genes.
The model assigns no subsystems; reactions are grouped by the KEGG pathway of their KEGG reaction, so a group may be only a fragment of its pathway. Arrows are two-way because the pipeline did not curate directions.

reaction | equation | compartment | EC | gene rule | PMID
succinyl-CoA:acetoacetate CoA-transferase | acetoacetate + succinyl-CoA(5-) ⇌ acetoacetyl-CoA(4-) + succinate(2-) | intracellular | 2.8.3.5 | Bcen_0983 or Bcen_0984 | -
Acetyl-CoA:acetyl-CoA C-acetyltransferase | CoA + acetoacetyl-CoA(4-) ⇌ 2 acetyl-CoA(4-) | intracellular | 2.3.1.16, 2.3.1.9 | Bcen_1553 or Bcen_1599 or Bcen_2158 or Bcen_2563 or Bcen_2998 or Bcen_6175 or Bcen_6289 | -
(S)-3-hydroxy-3-methylglutaryl-CoA acetoacetate-lyase (acetyl-CoA-forming) | acetoacetate + acetyl-CoA(4-) ⇌ (3S)-3-hydroxy-3-methylglutaryl-CoA(5-) | intracellular | 4.1.3.4 | Bcen_1213 or Bcen_2345 or Bcen_5396 or MetaCyc_GHKX_2392_MONOMER | -
(S)-3-Hydroxy-3-methylglutaryl-CoA hydro-lyase (trans-3-methylglutaconyl-CoA-forming) | H2O + 3-methylglutaconyl-CoA ⇌ (3S)-3-hydroxy-3-methylglutaryl-CoA(5-) | intracellular | 4.2.1.18 | Bcen_3129 or Bcen_3840 | -
acetyl-CoA:propanoyl-CoA 2-C-acetyltransferase | CoA + 2-methylacetoacetyl-CoA(4-) ⇌ acetyl-CoA(4-) + propionyl-CoA(4-) | intracellular | 2.3.1.16, 2.3.1.9 | Bcen_2107 | -
(S)-Methylmalonate semialdehyde:NAD+ oxidoreductase (CoA-propanoylating) | CoA + NAD(+) + (S)-methylmalonate semialdehyde ⇌ NADH(2-) + CO(2) + propionyl-CoA(4-) | intracellular | 1.2.1.27 | Bcen_0950 or Bcen_3406 or Bcen_4052 or Bcen_4319 | -
R07603 | 2 H(+) + (S)-3-methyl-2-oxovalerate + Thiamine diphosphate ⇌ CO(2) + 2-Methyl-1-hydroxybutyl-TPP | intracellular | 1.2.4.4 | Bcen_0762 or Bcen_0763 or Bcen_0764 or Bcen_0765 or Bcen_1030 or Bcen_4916 or Bcen_5942 | -
R07604 | H(+) + [Dihydrolipoyllysine-residue (2-methylpropanoyl)transferase] S-(2-methylbutanoyl)dihydrolipoyllysine + Thiamine diphosphate ⇌ 2-Methyl-1-hydroxybutyl-TPP + Enzyme N6-(lipoyl)lysine | intracellular | 1.2.4.4 | Bcen_0762 or Bcen_0763 or Bcen_0764 or Bcen_0765 or Bcen_1030 or Bcen_4916 or Bcen_5942 | -
enzyme N6-(dihydrolipoyl)lysine:NAD+ oxidoreductase | H(+) + NADH(2-) + Enzyme N6-(lipoyl)lysine ⇌ dihydrolipoylprotein + NAD(+) | intracellular | 1.8.1.4 | Bcen_0765 or Bcen_1030 or Bcen_4916 or Bcen_5942 or Bcen_1028 or Bcen_1029 or Bcen_0762 or Bcen_0763 or Bcen_0764 or Bcen_4917 or Bcen_4918 or Bcen_5940 or Bcen_5941 or Bcen_6240 or Bcen_6241 or Bcen_6242 | -
(S)-2-methylbutanoyl-CoA:enzyme N6-(dihydrolipoyl)lysine S-(2-methylbutanoyl)transferase | dihydrolipoylprotein + 2-methylbutanoyl-CoA ⇌ CoA + [Dihydrolipoyllysine-residue (2-methylpropanoyl)transferase] S-(2-methylbutanoyl)dihydrolipoyllysine | intracellular | 2.3.1.168 | Bcen_0764 or Bcen_0762 or Bcen_0763 or Bcen_0765 or Bcen_1030 or Bcen_4916 or Bcen_5942 | -
2-methylpropanoyl-CoA:enzyme N6-(dihydrolipoyl)lysine S-(2-methylpropanoyl)transferase | dihydrolipoylprotein + isobutyryl-CoA ⇌ CoA + [Dihydrolipoyllysine-residue (2-methylpropanoyl)transferase] S-(2-methylpropanoyl)dihydrolipoyllysine | intracellular | 2.3.1.168 | Bcen_0764 | -
R07600 | H(+) + [Dihydrolipoyllysine-residue (2-methylpropanoyl)transferase] S-(2-methylpropanoyl)dihydrolipoyllysine + Thiamine diphosphate ⇌ 2-Methyl-1-hydroxypropyl-TPP + Enzyme N6-(lipoyl)lysine | intracellular | 1.2.4.4 | Bcen_0762 or Bcen_0763 | -
R07599 | 2 H(+) + 3-methyl-2-oxobutanoate + Thiamine diphosphate ⇌ CO(2) + 2-Methyl-1-hydroxypropyl-TPP | intracellular | 1.2.4.4 | Bcen_0762 or Bcen_0763 | -
R07601 | 2 H(+) + 4-methyl-2-oxopentanoate + Thiamine diphosphate ⇌ CO(2) + 3-Methyl-1-hydroxybutyl-TPP | intracellular | 1.2.4.4 | Bcen_0762 or Bcen_0763 | -
R07602 | H(+) + [Dihydrolipoyllysine-residue (2-methylpropanoyl)transferase] S-(3-methylbutanoyl)dihydrolipoyllysine + Thiamine diphosphate ⇌ 3-Methyl-1-hydroxybutyl-TPP + Enzyme N6-(lipoyl)lysine | intracellular | 1.2.4.4 | Bcen_0762 or Bcen_0763 | -
3-methylbutanoyl-CoA:enzyme N6-(dihydrolipoyl)lysine S-(3-methylbutanoyl)transferase | dihydrolipoylprotein + isovaleryl-CoA ⇌ CoA + [Dihydrolipoyllysine-residue (2-methylpropanoyl)transferase] S-(3-methylbutanoyl)dihydrolipoyllysine | intracellular | 2.3.1.168 | Bcen_0764 | -
(S)-Methylmalonate semialdehyde:NAD+ oxidoreductase | H2O + NAD(+) + (S)-methylmalonate semialdehyde ⇌ 2 H(+) + NADH(2-) + methylmalonate(2-) | intracellular | 1.2.1.3 | Bcen_1806 or Bcen_2528 or Bcen_2921 or Bcen_3097 or Bcen_4580 or Bcen_5539 | -
3-Hydroxy-2-methylpropanoate:NAD+ oxidoreductase | 3-hydroxy-2-isobutyrate + NAD(+) ⇌ H(+) + NADH(2-) + (S)-methylmalonate semialdehyde | intracellular | 1.1.1.31, 1.1.1.35 | Bcen_3212 or Bcen_3407 or Bcen_3712 or Bcen_4320 or Bcen_6098 or MetaCyc_GHKX_3286_MONOMER or MetaCyc_GHKX_3482_MONOMER or MetaCyc_GHKX_4394_MONOMER | -
L-Alanine:3-oxopropanoate aminotransferase | L-alanine zwitterion + (S)-methylmalonate semialdehyde ⇌ (S)-3-aminoisobutyric acid zwitterion + pyruvate | intracellular | 2.6.1.18 | Bcen_4053 | -
L-3-amino-isobutanoate:2-oxoglutarate aminotransferase | 2-oxoglutarate + (S)-3-aminoisobutyric acid zwitterion ⇌ L-glutamate + (S)-methylmalonate semialdehyde | intracellular | 2.6.1.22 | MetaCyc_GHKX_3074_MONOMER | -
L-Valine:2-oxoglutarate aminotransferase | 3-methyl-2-oxobutanoate + L-glutamate ⇌ L-valine zwitterion + 2-oxoglutarate | intracellular | 2.6.1.42, 2.6.1.6 | Bcen_2020 or Bcen_3725 or Bcen_6224 or MetaCyc_GHKX_3800_MONOMER or MetaCyc_GHKX_2064_MONOMER | -
L-Isoleucine:2-oxoglutarate aminotransferase | 2-oxoglutarate + L-isoleucine zwitterion ⇌ (S)-3-methyl-2-oxovalerate + L-glutamate | intracellular | 2.6.1.42, 2.6.1.67 | Bcen_2020 or Bcen_3725 or MetaCyc_GHKX_3800_MONOMER or MetaCyc_GHKX_2064_MONOMER | -
L-Isoleucine:oxygen oxidoreductase (deaminating) | H2O + L-isoleucine zwitterion + dioxygen ⇌ NH4(+) + hydrogen peroxide + (S)-3-methyl-2-oxovalerate | intracellular | 1.4.3.2 | Bcen_2020 or Bcen_3725 | -
L-leucine:NAD+ oxidoreductase (deaminating) | H(+) + NADH(2-) + NH4(+) + 4-methyl-2-oxopentanoate ⇌ L-leucine zwitterion + H2O + NAD(+) | intracellular | 1.4.1.9 | Bcen_2020 or Bcen_3725 | -
L-Leucine:2-oxoglutarate aminotransferase | 4-methyl-2-oxopentanoate + L-glutamate ⇌ L-leucine zwitterion + 2-oxoglutarate | intracellular | 2.6.1.42, 2.6.1.6, 2.6.1.67 | Bcen_2020 or Bcen_3725 or MetaCyc_GHKX_3800_MONOMER or MetaCyc_GHKX_2064_MONOMER | -
L-Valine:NAD+ oxidoreductase(deaminating) | H(+) + NADH(2-) + NH4(+) + 3-methyl-2-oxobutanoate ⇌ L-valine zwitterion + H2O + NAD(+) | intracellular | 1.4.1.23, 1.4.1.9 | Bcen_2020 or Bcen_3725 or Bcen_6224 | -
3-Methylcrotonoyl-CoA:carbon-dioxide ligase (ADP-forming) | H(+) + ADP + phosphate + 3-methylglutaconyl-CoA ⇌ ATP + 3-methylbut-2-enoyl-CoA + bicarbonate | intracellular | 6.4.1.4 | Bcen_3128 or Bcen_3130 | -
3-Hydroxyisopentyl-CoA hydro-lyase | H2O + 3-methylbut-2-enoyl-CoA ⇌ 3-hydroxyisovaleryl-CoA | intracellular | 4.2.1.17 | Bcen_2297 or Bcen_2561 | -
3-methylbutanoyl-CoA:(acceptor) 2,3-oxidoreductase | H(+) + isovaleryl-CoA + FAD ⇌ H(+) + FADH2 + 3-methylbut-2-enoyl-CoA | intracellular | 1.3.8.4, 1.3.8.7, 1.3.99.10, 1.3.99.3 | Bcen_3127 or Bcen_4153 or Bcen_5016 or Bcen_5651 or Bcen_5810 | -
(2S,3S)-3-Hydroxy-2-methylbutanoyl-CoA hydro-liase | H2O + 2-methylbut-2-enoyl-CoA ⇌ (2S,3S)-3-hydroxy-2-methylbutanoyl-CoA(4-) | intracellular | 4.2.1.17 | Bcen_2297 or Bcen_2561 | -
(S)-3-Hydroxyisobutyryl-CoA hydro-lyase | H2O + methacrylyl-CoA ⇌ (S)-3-hydroxyisobutyryl-CoA | intracellular | 4.2.1.17 | Bcen_2297 or Bcen_2561 | -
2-methylpropanoyl-CoA:(acceptor) 2,3-oxidoreductase | AH2 + methacrylyl-CoA ⇌ isobutyryl-CoA + an oxidized electron acceptor | intracellular | 1.3.8.1, 1.3.8.7, 1.3.99.-, 1.3.99.12 | Bcen_4153 or Bcen_5016 or Bcen_5651 or Bcen_5810 | -
(S)-2-methylbutanoyl-CoA:acceptor 2,3-oxidoreductase | AH2 + 2-methylbut-2-enoyl-CoA ⇌ 2-methylbutanoyl-CoA + an oxidized electron acceptor | intracellular | 1.3.8.1, 1.3.8.7, 1.3.99.12, 1.3.99.2, 1.3.99.3 | Bcen_4153 or Bcen_5016 or Bcen_5651 or Bcen_5810 | -

Genes: Bcen_0765, Bcen_1030, Bcen_4916, Bcen_5942, Bcen_1028, Bcen_1029, Bcen_0762, Bcen_0763, Bcen_0764, Bcen_4917, Bcen_4918, Bcen_5940, Bcen_5941, Bcen_6240, Bcen_6241, Bcen_6242, Bcen_1553, Bcen_1599, Bcen_2158, Bcen_2563, Bcen_2998, Bcen_6175, Bcen_6289, Bcen_1213, Bcen_2345, Bcen_5396, MetaCyc_GHKX_2392_MONOMER, Bcen_0983, Bcen_0984, Bcen_3129, Bcen_3840, Bcen_3128, Bcen_3130, Bcen_2297, Bcen_2561, Bcen_3127, Bcen_4153, Bcen_5016, Bcen_5651, Bcen_5810, Bcen_2020, Bcen_3725, Bcen_6224, MetaCyc_GHKX_3800_MONOMER, MetaCyc_GHKX_2064_MONOMER, Bcen_2107, Bcen_1806, Bcen_2528, Bcen_2921, Bcen_3097, Bcen_4580, Bcen_5539, Bcen_0950, Bcen_3406, Bcen_4052, Bcen_4319, Bcen_3212, Bcen_3407, Bcen_3712, Bcen_4320, Bcen_6098, MetaCyc_GHKX_3286_MONOMER, MetaCyc_GHKX_3482_MONOMER, MetaCyc_GHKX_4394_MONOMER, Bcen_4053, MetaCyc_GHKX_3074_MONOMER

Subsystem: Valine, leucine and isoleucine degradation